Pathway: Nitrogen cycle - Acinetobacter baumannii BJAB0715
KEGG pathway abab01310
Organism: Acinetobacter baumannii BJAB0715 (Prokaryotes > Bacteria > other Gammaproteobacteria > Acinetobacter)
Derived from the reference map by orthology, which does not show that the pathway is active here.
Class: Pathway map

[Assimilatory nitrate reduction, nitrate => ammonia (module M00531, partly present)]
1) Nitrate => Nitrite. Nitrite + Acceptor + H2O <=> Nitrate + Reduced acceptor (R00798, EC 1.7.99.-). Catalysed by assimilatory nitrate reductase catalytic subunit: BJAB0715_02278.
2) Nitrite => Ammonia. Ammonia + 3 NAD+ + 2 H2O <=> Nitrite + 3 NADH + 3 H+ (R00787, EC 1.7.1.15, 1.7.1.4). Catalysed by nitrite reductase (NADH) large subunit: BJAB0715_02280; nitrite reductase [NAD(P)H] large subunit: BJAB0715_02279. Alternatively: Ammonia + 3 NADP+ + 2 H2O <=> Nitrite + 3 NADPH + 3 H+ (R00789, EC 1.7.1.4). Catalysed by nitrite reductase [NAD(P)H] large subunit: BJAB0715_02279.
